Published model iCac802: genome-scale metabolic model of Clostridium acetobutylicum ATCC 824

The model has 1462 reactions, 1253 metabolites and 803 genes. Metabolites by compartment: cytoplasm 1137, extracellular 116.
The model file names no subsystems; reactions are grouped by the subsystem or pathway that their identifiers have in BiGG, VMH, KEGG or MetaCyc, so a group may be only a fragment of its pathway.

Subsystems (reactions, genes):
- Reactions with no subsystem: 1203, 665
- Transport: 142, 156
- Exchange and demand reactions: 117, 0